One subsystem of paralleltestYl (jdtibochab/sensitivityAnalysis), a genome-scale metabolic model of Yarrowia lipolytica CLIB122: 10 reactions and 42 genes.

reaction | equation | compartment | EC | gene rule | PMID
ATP synthase | 4 H+ [cytosol] + Phosphate [mitochondrion] + ADP [mitochondrion] → H2O [mitochondrion] + 3 H+ [mitochondrion] + ATP [mitochondrion] | several | - | (NP_075432 and NP_075433 and NP_075437 and YALI0F03179g and YALI0F02893g and YALI0D22022g and YALI0D12584g and YALI0D11814g and YALI0B06831g and YALI0F04774g and YALI0B03982g and YALI0D17490g and YALI0F20306g and YALI0E32164g) or (YALI0B21527g) | -
inorganic diphosphatase | H2O + Diphosphate → H+ + 2 Phosphate | cytosol | - | YALI0C11803g or YALI0F13541g | -
inorganic diphosphatase | H2O + Diphosphate → H+ + 2 Phosphate | mitochondrion | - | YALI0C11803g or YALI0F13541g | -
NADH dehydrogenase, cytosolic/mitochondrial | H+ [cytosol] + Nicotinamide adenine dinucleotide - reduced [cytosol] + Ubiquinone 6 [mitochondrion] → Nicotinamide adenine dinucleotide [cytosol] + Ubiquinol 6 [mitochondrion] | several | - | YALI0F25135g | -
NADH:ubiquinone oxidoreductase | H+ + Nicotinamide adenine dinucleotide - reduced + Ubiquinone 6 → Nicotinamide adenine dinucleotide + Ubiquinol 6 | mitochondrion | - | YALI0F25135g | - Closed in the default model.
NADH dehydrogenase (complex I) | 5 H+ [mitochondrion] + Nicotinamide adenine dinucleotide - reduced [mitochondrion] + Ubiquinone 6 [mitochondrion] → 4 H+ [cytosol] + Nicotinamide adenine dinucleotide [mitochondrion] + Ubiquinol 6 [mitochondrion] | several | - | - | -
FAD:ubiquinone oxidoreductase | Ubiquinone 6 + Flavin adenine dinucleotide reduced → Ubiquinol 6 + Flavin adenine dinucleotide oxidized | mitochondrion | - | YALI0F23749g | -
ferrocytochrome-c:hydrogen-peroxide oxidoreductase | 2 Ferrocytochrome C + Hydrogen peroxide → 2 Ferricytochrome c + 2 H2O | mitochondrion | - | YALI0D09273g and YALI0F20504g | -
ferrocytochrome-c:oxygen oxidoreductase | 2 Ferricytochrome c [mitochondrion] + 1.5 H+ [mitochondrion] + Ubiquinol 6 [mitochondrion] → 2 Ferrocytochrome C [mitochondrion] + 1.5 H+ [cytosol] + Ubiquinone 6 [mitochondrion] | several | - | NP_075443 and YALI0A14806g and YALI0E34037g and YALI0A02915g and YALI0F24673g and YALI0B01540g and YALI0C12210g and YALI0F01771g and YALI0A17468g and YALI0F08613g and YALI0D09273g | -
ferrocytochrome-c:oxygen oxidoreductase | 4 Ferrocytochrome C [mitochondrion] + 2 H+ [mitochondrion] + O2 [mitochondrion] → 4 Ferricytochrome c [mitochondrion] + 2 H+ [cytosol] + 2 H2O [mitochondrion] | several | - | YALI0D18568g and NP_075438 and NP_075434 and YALI0F04114g and YALI0E19723g and YALI0F03201g and YALI0E10144g and YALI0E16709g and YALI0F04103g and YALI0E12628g and YALI0D09273g and YALI0F03567g | -

Subsystem: Oxidative phosphorylation